Streptomycin biosynthesis in Helicobacter felis (strain ATCC 49179 / NCTC 12436 / CS1)
Subsystem of Path2Models BMID000000141583, a genome-scale metabolic model of Helicobacter felis (strain ATCC 49179 / NCTC 12436 / CS1). It holds 2 reactions and 2 genes.
The model assigns no subsystems; reactions are grouped by the KEGG pathway of their KEGG reaction, so a group may be only a fragment of its pathway. Arrows are two-way because the pipeline did not curate directions.

1. ATP:D-glucose 6-phosphotransferase, EC 2.7.1.1, 2.7.1.2
   H(+) + beta-D-glucose 6-phosphate(2-) + ADP <-> ATP + D-glucopyranose  (intracellular)
   Genes: HFELIS_RS02405

2. alpha-D-Glucose 1-phosphate 1,6-phosphomutase, EC 5.4.2.2, 5.4.2.5
   beta-D-glucose 6-phosphate(2-) <-> alpha-D-glucose 1-phosphate(2-)  (intracellular)
   Genes: HFELIS_RS04140